Vitamin B12 metabolism in Ruminiclostridium nov ERR1022440
Subsystem of AGORA2 Ruminiclostridium nov ERR1022440, a genome-scale metabolic model of Ruminiclostridium nov ERR1022440, version 2.01. It holds 22 reactions and 11 genes.

1. Cobinamide adenyltransferase, EC 2.5.1.17
   ATP + Cobinamide + proton <-> Adenosyl cobinamide + triphosphate(5-)  (cytosol)
   Genes: ERR1022440.contigs.RAST.CDS.2810

2. Adenosyl cobinamide kinase, EC 2.7.1.156
   Adenosyl cobinamide + ATP -> Adenosyl cobinamide phosphate + ADP + proton  (cytosol)
   Genes: ERR1022440.contigs.RAST.CDS.2816

3. Adenosyl cobinamide phosphate guanyltransferase, EC 2.7.1.156
   Adenosyl cobinamide phosphate + GTP + proton -> Adenosine-GDP-cobinamide + Diphosphate  (cytosol)
   Genes: ERR1022440.contigs.RAST.CDS.2816

4. Adenosylcobalamin 5-phosphate synthase, EC 3.1.3.73
   Adenosine-GDP-cobinamide + N1-(alpha-D-ribosyl)-5,6-dimethylbenzimidazole -> Adenosylcobalamin + GMP + proton  (cytosol)
   Genes: ERR1022440.contigs.RAST.CDS.2815

5. Adenosyl cobinamide kinase (GTP), EC 2.7.1.156
   Adenosyl cobinamide + GTP -> Adenosyl cobinamide phosphate + GDP + proton  (cytosol)
   Genes: ERR1022440.contigs.RAST.CDS.2816

6. precorrin-8X methylmutase, EC 5.4.1.2
   cobalt-precorrin 8 <-> Cobyrinate  (cytosol)
   Genes: ERR1022440.contigs.RAST.CDS.2809

7. Oxygen Independent coproporphyrinogen-III oxidase, EC 1.3.99.22
   2 S-Adenosyl-L-methionine + Coproporphyrinogen III -> 2 Carbon dioxide + 2 5-Deoxyadenosine + 2 L-methionine + Protoporphyrinogen IX  (cytosol)

8. cob(I)yrinic acid a,c-diamide adenosyltransferase, EC 2.5.1.17
   ATP + Cob(I)yrinate a,c diamide + proton -> Adenosyl cobyrinate diamide + triphosphate(5-)  (cytosol)
   Genes: ERR1022440.contigs.RAST.CDS.2810

9. adenosylcobyric acid synthase (glutamine-hydrolysing), EC 6.3.5.10
   Adenosyl cobyrinate diamide + 4 ATP + 4 L-glutamine + 4 Water -> adenosyl-cobyric acid + 4 ADP + 4 L-glutamate + 4 proton + 4 hydrogenphosphate  (cytosol)
   Genes: ERR1022440.contigs.RAST.CDS.2811

10. adenosylcobinamide-phosphate synthase, EC 6.3.1.10
   adenosyl-cobyric acid + 1-Aminopropan-2-ol + ATP -> Adenosyl cobinamide + ADP + proton + hydrogenphosphate  (cytosol)
   Genes: ERR1022440.contigs.RAST.CDS.2813

11. adenosylcobinamide-phosphate synthase, EC 6.3.1.10
   adenosyl-cobyric acid + D-1-Aminopropan-2-ol O-phosphate + ATP -> Adenosyl cobinamide phosphate + ADP + proton + hydrogenphosphate  (cytosol)
   Genes: ERR1022440.contigs.RAST.CDS.2813

12. precorrin-3B C17-methyltransferase, EC 2.1.1.131
   S-Adenosyl-L-methionine + Precorrin 3B -> S-Adenosyl-L-homocysteine + 3 proton + Precorrin 4  (cytosol)
   Genes: ERR1022440.contigs.RAST.CDS.2821

13. precorrin-4 C11-methyltransferase, EC 2.1.1.133
   S-Adenosyl-L-methionine + Precorrin 4 -> S-Adenosyl-L-homocysteine + proton + Precorrin 5  (cytosol)
   Genes: ERR1022440.contigs.RAST.CDS.2823

14. precorrin-2 C20-methyltransferase, EC 2.1.1.130
   S-Adenosyl-L-methionine + dihydrosirohydrochlorin -> S-Adenosyl-L-homocysteine + proton + Precorrin 3 A  (cytosol)
   Genes: ERR1022440.contigs.RAST.CDS.2824

15. precorrin-8X methylmutase, EC 5.4.1.2
   proton + Precorrin 8 -> Hydrogenobyrinate  (cytosol)
   Genes: ERR1022440.contigs.RAST.CDS.2809

16. alpha-ribazole 5-phosphate phosphatase, EC 3.1.3.-
   N1-(5-Phospho-alpha-D-ribosyl)-5,6-dimethylbenzimidazole + Water -> hydrogenphosphate + N1-(alpha-D-ribosyl)-5,6-dimethylbenzimidazole  (cytosol)

17. sirohydrochlorin cobaltochelatase, irreversible, EC 4.99.1.3
   Co2+ + sirohydrochlorin -> cobalt-precorrin 2 + proton  (cytosol)
   Genes: ERR1022440.contigs.RAST.CDS.2185

18. precorrin-2 C20-methyltransferase, EC 2.1.1.130
   S-Adenosyl-L-methionine + cobalt-precorrin 2 -> S-Adenosyl-L-homocysteine + cobalt-precorrin 3 + proton  (cytosol)
   Genes: ERR1022440.contigs.RAST.CDS.2824

19. precorrin-3B C17-methyltransferase, EC 2.1.1.131
   S-Adenosyl-L-methionine + cobalt-precorrin 3 -> S-Adenosyl-L-homocysteine + cobalt-precorrin 4  (cytosol)
   Genes: ERR1022440.contigs.RAST.CDS.2821

20. precorrin-4 C11-methyltransferase, EC 2.1.1.133
   S-Adenosyl-L-methionine + cobalt-precorrin 4 -> S-Adenosyl-L-homocysteine + cobalt-precorrin 5 + proton  (cytosol)
   Genes: ERR1022440.contigs.RAST.CDS.2823

21. sirohydrochlorin ferrochelatase, EC 2.1.1.107, 1.3.1.76, 4.99.1.4
   Fe2+ + sirohydrochlorin -> 3 proton + Siroheme  (cytosol)
   Genes: ERR1022440.contigs.RAST.CDS.2185

22. threonine-phosphate decarboxylase, EC 4.1.1.81
   proton + L-Threonine O-3-phosphate -> D-1-Aminopropan-2-ol O-phosphate + Carbon dioxide  (cytosol)
   Genes: ERR1022440.contigs.RAST.CDS.2812